Pathway: Metabolic pathways - Acinetobacter sp. Z1 (part 4 of 4)
KEGG pathway acik01100
Organism: Acinetobacter sp. Z1 (Prokaryotes > Bacteria > other Gammaproteobacteria > Acinetobacter)
Genes are placed on KEGG's reference pathway by orthology. The organism may not use every step.
Only part of this genome's gene assignments is listed here.

Further reactions:
- Glyoxylate <=> Glycolate. Glycolate + NADP+ <=> Glyoxylate + NADPH + H+ (R00465, EC 1.1.1.79). Catalysed by glyoxylate/hydroxypyruvate/2-ketogluconate reductase: NGC85_11320.
- L-erythro-4-Hydroxyglutamate <=> L-1-Pyrroline-3-hydroxy-5-carboxylate. L-1-Pyrroline-3-hydroxy-5-carboxylate + NAD+ + 2 H2O <=> L-erythro-4-Hydroxyglutamate + NADH + H+ (R04444, EC 1.2.1.88). Catalysed by RHH-type transcriptional regulator, proline utilization regulon repressor / proline dehydrogenase / delta 1-pyrroline-5-carboxylate dehydrogenase: putA.
- L-erythro-4-Hydroxyglutamate <=> L-1-Pyrroline-3-hydroxy-5-carboxylate. L-1-Pyrroline-3-hydroxy-5-carboxylate + NADP+ + 2 H2O <=> L-erythro-4-Hydroxyglutamate + NADPH + H+ (R04445, EC 1.2.1.88). Catalysed by RHH-type transcriptional regulator, proline utilization regulon repressor / proline dehydrogenase / delta 1-pyrroline-5-carboxylate dehydrogenase: putA.
- L-erythro-4-Hydroxyglutamate <=> L-4-Hydroxyglutamate semialdehyde. L-erythro-4-Hydroxyglutamate + NADH + H+ <=> L-4-Hydroxyglutamate semialdehyde + NAD+ + H2O (R05051, EC 1.2.1.88). Catalysed by RHH-type transcriptional regulator, proline utilization regulon repressor / proline dehydrogenase / delta 1-pyrroline-5-carboxylate dehydrogenase: putA.
- Acetate <=> Acetyl adenylate. ATP + Acetate <=> Diphosphate + Acetyl adenylate (R00316, EC 6.2.1.1). Catalysed by acetyl-CoA synthetase: acs.
- Acetyl adenylate <=> Acetyl-CoA. Acetyl adenylate + CoA <=> AMP + Acetyl-CoA (R00236, EC 6.2.1.1). Catalysed by acetyl-CoA synthetase: acs.
- (R)-Lactate <=> Methylglyoxal. (R)-Lactate <=> Methylglyoxal + H2O (R09796, EC 4.2.1.130). Catalysed by D-lactate dehydratase / protein deglycase: hchA (NGC85_08080).
- Pyruvate <=> Acetyl-CoA. Pyruvate + CoA + NAD+ <=> Acetyl-CoA + CO2 + NADH + H+ (R00209, EC 1.2.1.104). Catalysed by pyruvate dehydrogenase E1 component: aceE (NGC85_00760); dihydrolipoyl dehydrogenase: lpdA; pyruvate dehydrogenase E2 component (dihydrolipoyllysine-residue acetyltransferase): NGC85_00765.
- 2-Oxoglutarate <=> Succinyl-CoA. 2-Oxoglutarate + CoA + NAD+ <=> Succinyl-CoA + CO2 + NADH + H+ (R08549, EC 1.2.1.105). Catalysed by dihydrolipoyl dehydrogenase: lpdA; 2-oxoglutarate dehydrogenase E2 component (dihydrolipoamide succinyltransferase): odhB.
- 2-Methylpropanoyl-CoA <=> 2-Methylprop-2-enoyl-CoA. 2-Methylpropanoyl-CoA + Acceptor <=> 2-Methylprop-2-enoyl-CoA + Reduced acceptor (R02661, EC 1.3.8.1, 1.3.8.7). Catalysed by butyryl-CoA dehydrogenase: NGC85_16245; acyl-CoA dehydrogenase: NGC85_02720.
- 2-Methylprop-2-enoyl-CoA <=> (S)-3-Hydroxyisobutyryl-CoA. 2-Methylprop-2-enoyl-CoA + H2O <=> (S)-3-Hydroxyisobutyryl-CoA (R04224, EC 4.2.1.17). Catalysed by 3-hydroxyacyl-CoA dehydrogenase / enoyl-CoA hydratase / 3-hydroxybutyryl-CoA epimerase: NGC85_03300; 3-hydroxyacyl-CoA dehydrogenase / enoyl-CoA hydratase / 3-hydroxybutyryl-CoA epimerase / enoyl-CoA isomerase: fadB.
- Itaconate <=> Itaconyl-CoA. ATP + Itaconate + CoA <=> ADP + Orthophosphate + Itaconyl-CoA (R02404, EC 6.2.1.5). Catalysed by succinyl-CoA synthetase alpha subunit: sucD; succinyl-CoA synthetase beta subunit: sucC.
- GTP <=> GMP. GTP + H2O <=> GMP + Diphosphate (R00426, EC 3.6.1.9). Catalysed by nucleoside triphosphate diphosphatase: mazG.
- Guanosine 3'-diphosphate 5'-triphosphate <=> Guanosine 3',5'-bis(diphosphate). Guanosine 3'-diphosphate 5'-triphosphate + H2O <=> Guanosine 3',5'-bis(diphosphate) + Orthophosphate (R03409, EC 3.6.1.11, 3.6.1.40). Catalysed by exopolyphosphatase / guanosine-5'-triphosphate,3'-diphosphate pyrophosphatase: ppx (NGC85_13630).
- Guanine <=> GMP. GMP + Diphosphate <=> Guanine + 5-Phospho-alpha-D-ribose 1-diphosphate (R01229, EC 2.4.2.8). Catalysed by hypoxanthine phosphoribosyltransferase: hpt (NGC85_16850).
- Xanthine <=> Xanthosine 5'-phosphate. Xanthosine 5'-phosphate + Diphosphate <=> Xanthine + 5-Phospho-alpha-D-ribose 1-diphosphate (R02142, EC 2.4.2.8). Catalysed by hypoxanthine phosphoribosyltransferase: hpt.
- Xanthosine 5'-phosphate <=> Xanthosine. Xanthosine 5'-phosphate + H2O <=> Xanthosine + Orthophosphate (R02719, EC 3.1.3.5). Catalysed by 5'/3'-nucleotidase: surE.
- dGTP <=> dGMP. dGTP + H2O <=> dGMP + Diphosphate (R01855, EC 3.6.1.-). Catalysed by XTP/dITP diphosphohydrolase: rdgB (NGC85_02500).
- Deoxyguanosine <=> dGMP. dGMP + H2O <=> Deoxyguanosine + Orthophosphate (R01968, EC 3.1.3.5). Catalysed by 5'/3'-nucleotidase: surE.
- Tetrahydrofolate <=> 10-Formyltetrahydrofolate. 10-Formyltetrahydrofolate + H2O <=> Formate + Tetrahydrofolate (R00944, EC 3.5.1.10). Catalysed by formyltetrahydrofolate deformylase: purU (NGC85_14440).
- Tetrahydrofolate <=> 10-Formyltetrahydrofolate. L-Methionyl-tRNA + 10-Formyltetrahydrofolate <=> Tetrahydrofolate + N-Formylmethionyl-tRNA (R03940, EC 2.1.2.9). Catalysed by methionyl-tRNA formyltransferase: fmt (NGC85_00145).
- Tetrahydrofolate <=> 5,10-Methenyltetrahydrofolate. 5'-Phosphoribosylglycinamide + 5,10-Methenyltetrahydrofolate + H2O <=> 5'-Phosphoribosyl-N-formylglycinamide + Tetrahydrofolate (R04326, EC 2.1.2.2). Catalysed by phosphoribosylglycinamide formyltransferase 1: purN.
- ATP <=> AMP. ATP + H2O <=> AMP + Diphosphate (R00087, EC 3.6.1.9). Catalysed by nucleoside triphosphate diphosphatase: mazG.
- 3',5'-Cyclic AMP <=> AMP. 3',5'-Cyclic AMP + H2O <=> AMP (R00191, EC 3.1.4.53). Catalysed by 3',5'-cyclic-AMP phosphodiesterase: cpdA (NGC85_15515).
- dAMP <=> Deoxyadenosine. dAMP + H2O <=> Deoxyadenosine + Orthophosphate (R02088, EC 3.1.3.5). Catalysed by 5'/3'-nucleotidase: surE.
- Dimethyl sulfone <=> Methanesulfonic acid. Dimethyl sulfone + 2 Reduced FMN + 2 Oxygen <=> Methanesulfonic acid + Formaldehyde + 2 FMN + 2 H2O (R10203, EC 1.14.14.35). Catalysed by dimethylsulfone monooxygenase: sfnG (NGC85_00875).
- Methanesulfonic acid <=> Sulfite. Methanesulfonic acid + Reduced FMN + Oxygen <=> FMN + Sulfite + H2O + Formaldehyde (R10206, EC 1.14.14.34, 1.14.14.5). Catalysed by alkanesulfonate monooxygenase: ssuD (NGC85_16620).
- IMP <=> Hypoxanthine. IMP + Diphosphate <=> Hypoxanthine + 5-Phospho-alpha-D-ribose 1-diphosphate (R01132, EC 2.4.2.8). Catalysed by hypoxanthine phosphoribosyltransferase: hpt.
- Dimethylallyl diphosphate <=> tRNA containing 6-isopentenyladenosine. Dimethylallyl diphosphate + tRNA adenine <=> Diphosphate + tRNA containing 6-isopentenyladenosine (R01122, EC 2.5.1.75). Catalysed by tRNA dimethylallyltransferase: miaA (NGC85_06465).
- 3-Methyl-2-oxobutanoic acid <=> L-Valine. L-Valine + Pyruvate <=> 3-Methyl-2-oxobutanoic acid + L-Alanine (R01215, EC 2.6.1.66). Catalysed by alanine-synthesizing transaminase: NGC85_09890.
- D-Fructose 1-phosphate <=> Glycerone phosphate. D-Fructose 1-phosphate <=> Glycerone phosphate + D-Glyceraldehyde (R02568, EC 4.1.2.13). Catalysed by fructose-bisphosphate aldolase, class II: fba.
- CTP <=> CMP. CTP + H2O <=> CMP + Diphosphate (R00515, EC 3.6.1.9). Catalysed by nucleoside triphosphate diphosphatase: mazG.
- CMP <=> Cytidine. CMP + H2O <=> Cytidine + Orthophosphate (R00511, EC 3.1.3.5). Catalysed by 5'/3'-nucleotidase: surE.
- CDP <=> CMP. ATP + CMP <=> ADP + CDP (R00512, EC 2.7.4.25). Catalysed by CMP/dCMP kinase: cmk (NGC85_08840).
- dCTP <=> dUTP. dCTP + H2O <=> dUTP + Ammonia (R02325, EC 3.5.4.13). Catalysed by dCTP deaminase: dcd (NGC85_12970).
- dUDP <=> dUMP. ATP + dUMP <=> ADP + dUDP (R02098, EC 2.7.4.9). Catalysed by dTMP kinase: tmk.
- D-Serine <=> Pyruvate. D-Serine <=> Pyruvate + Ammonia (R00221, EC 4.3.1.18). Catalysed by D-serine dehydratase: dsdA (NGC85_07560).
- Chitobiose <=> N-Acetyl-D-glucosamine. Chitobiose + H2O <=> 2 N-Acetyl-D-glucosamine (R00022, EC 3.2.1.52). Catalysed by beta-N-acetylhexosaminidase: nagZ (NGC85_02610).
- Uroporphyrinogen I <=> Coproporphyrinogen I. Uroporphyrinogen I <=> Coproporphyrinogen I + 4 CO2 (R04972, EC 4.1.1.37). Catalysed by uroporphyrinogen decarboxylase: hemE.
- Heme <=> Heme O. Heme + H2O + trans,trans-Farnesyl diphosphate <=> Heme O + Diphosphate (R07411, EC 2.5.1.141). Catalysed by heme o synthase: cyoE (NGC85_06380).
- Hydroxyproline <=> L-1-Pyrroline-3-hydroxy-5-carboxylate. Hydroxyproline + NAD+ <=> L-1-Pyrroline-3-hydroxy-5-carboxylate + NADH + H+ (R03291, EC 1.5.1.2). Catalysed by pyrroline-5-carboxylate reductase: proC.
- Hydroxyproline <=> L-1-Pyrroline-3-hydroxy-5-carboxylate. Hydroxyproline + NADP+ <=> L-1-Pyrroline-3-hydroxy-5-carboxylate + NADPH + H+ (R03293, EC 1.5.1.2). Catalysed by pyrroline-5-carboxylate reductase: proC.
- UMP <=> UTP. UTP + H2O <=> UMP + Diphosphate (R00662, EC 3.6.1.9). Catalysed by nucleoside triphosphate diphosphatase: mazG.
- UMP <=> Uridine. UMP + H2O <=> Uridine + Orthophosphate (R00963, EC 3.1.3.5). Catalysed by 5'/3'-nucleotidase: surE.
- UMP <=> Uracil. UMP + Diphosphate <=> Uracil + 5-Phospho-alpha-D-ribose 1-diphosphate (R00966, EC 2.4.2.9). Catalysed by uracil phosphoribosyltransferase: upp (NGC85_13125).
- 2-Polyprenyl-6-methoxyphenol <=> 2-Polyprenyl-6-methoxy-1,4-benzoquinone. 2-Polyprenyl-6-methoxyphenol + Oxygen <=> 2-Polyprenyl-6-methoxy-1,4-benzoquinone + H2O (R08773, EC 1.14.13.-). Catalysed by 2-octaprenyl-6-methoxyphenol hydroxylase: ubiH.
- Links Ubiquinol and Ubiquinone. 2 Ubiquinol + Oxygen + 4 H+ <=> 2 Ubiquinone + 2 H2O + 4 H+ (R11325, EC 7.1.1.7). Catalysed by cytochrome bd ubiquinol oxidase subunit II: cydB (NGC85_07795), cydB (NGC85_11200).
- Links Ubiquinol and Ubiquinone. 2 Ubiquinol + Oxygen + 8 H+ <=> 2 Ubiquinone + 2 H2O + 8 H+ (R11335, EC 7.1.1.3). Catalysed by cytochrome o ubiquinol oxidase subunit I: cyoB (NGC85_06395).
- UDP-N-acetylmuramoyl-L-alanyl-gamma-D-glutamyl-meso-2,6-diaminopimelate <=> UDP-N-acetylmuramoyl-L-alanyl-D-glutamyl-6-carboxy-L-lysyl-D-alanyl-D-alanine. ATP + UDP-N-acetylmuramoyl-L-alanyl-gamma-D-glutamyl-meso-2,6-diaminopimelate + D-Alanyl-D-alanine <=> ADP + Orthophosphate + UDP-N-acetylmuramoyl-L-alanyl-D-glutamyl-6-carboxy-L-lysyl-D-alanyl-D-alanine (R04617, EC 6.3.2.10). Catalysed by UDP-N-acetylmuramoyl-tripeptide--D-alanyl-D-alanine ligase: murF (NGC85_01565).
- UDP-N-acetylmuramoyl-L-alanyl-D-glutamyl-6-carboxy-L-lysyl-D-alanyl-D-alanine <=> Undecaprenyl-diphospho-N-acetylmuramoyl-L-alanyl-D-glutamyl-meso-2,6-diaminopimeloyl-D-alanyl-D-alanine. UDP-N-acetylmuramoyl-L-alanyl-D-glutamyl-6-carboxy-L-lysyl-D-alanyl-D-alanine + di-trans,poly-cis-Undecaprenyl phosphate <=> UMP + Undecaprenyl-diphospho-N-acetylmuramoyl-L-alanyl-D-glutamyl-meso-2,6-diaminopimeloyl-D-alanyl-D-alanine (R05630, EC 2.7.8.13). Catalysed by phospho-N-acetylmuramoyl-pentapeptide-transferase: mraY (NGC85_01570).
- Undecaprenyl-diphospho-N-acetylmuramoyl-L-alanyl-D-glutamyl-meso-2,6-diaminopimeloyl-D-alanyl-D-alanine <=> Undecaprenyl-diphospho-N-acetylmuramoyl-(N-acetylglucosamine)-L-alanyl-D-glutamyl-meso-2,6-diaminopimeloyl-D-alanyl-D-alanine. Undecaprenyl-diphospho-N-acetylmuramoyl-L-alanyl-D-glutamyl-meso-2,6-diaminopimeloyl-D-alanyl-D-alanine + UDP-N-acetyl-alpha-D-glucosamine <=> Undecaprenyl-diphospho-N-acetylmuramoyl-(N-acetylglucosamine)-L-alanyl-D-glutamyl-meso-2,6-diaminopimeloyl-D-alanyl-D-alanine + UDP (R05032, EC 2.4.1.227). Catalysed by UDP-N-acetylglucosamine--N-acetylmuramyl-(pentapeptide) pyrophosphoryl-undecaprenol N-acetylglucosamine transferase: murG (NGC85_00715).
- UDP-glucose <=> D-Glucose 1-phosphate. UDP-glucose + H2O <=> UMP + D-Glucose 1-phosphate (R00287, EC 3.6.1.9). Catalysed by nucleoside triphosphate diphosphatase: mazG.
- Nicotinate D-ribonucleotide <=> Nicotinate. Nicotinate D-ribonucleotide + Diphosphate + ADP + Orthophosphate <=> Nicotinate + 5-Phospho-alpha-D-ribose 1-diphosphate + ATP + H2O + H+ (R01724, EC 6.3.4.21). Catalysed by nicotinate phosphoribosyltransferase: pncB (NGC85_00410).
- Nicotinate <=> Nicotinamide. Nicotinamide + H2O <=> Nicotinate + Ammonia (R01268, EC 3.5.1.19). Catalysed by nicotinamidase/pyrazinamidase: pncA (NGC85_00335).
- Nicotinate D-ribonucleotide <=> Deamino-NAD+. Deamino-NAD+ + H2O <=> AMP + Nicotinate D-ribonucleotide (R03004, EC 3.6.1.22, 3.6.1.9). Catalysed by NAD+ diphosphatase: nudC (NGC85_08210), nudC (NGC85_11745); nucleoside triphosphate diphosphatase: mazG.
- Nicotinate D-ribonucleotide <=> Nicotinate D-ribonucleoside. Nicotinate D-ribonucleotide + H2O <=> Nicotinate D-ribonucleoside + Orthophosphate (R03346, EC 3.1.3.5). Catalysed by 5'/3'-nucleotidase: surE.
- NAD+ <=> NADP+. NADPH + NAD+ <=> NADP+ + NADH (R00112, EC 1.6.1.1). Catalysed by NAD(P) transhydrogenase: sthA (NGC85_09530).
- dCDP <=> dCMP. ATP + dCMP <=> ADP + dCDP (R01665, EC 2.7.4.25). Catalysed by CMP/dCMP kinase: cmk.
- L-Alanine <=> D-Alanine (R00401, EC 5.1.1.1). Catalysed by alanine racemase: alr (NGC85_06355), alr (NGC85_16280).
- Indole <=> L-Tryptophan. L-Serine + Indole <=> L-Tryptophan + H2O (R00674, EC 4.2.1.20). Catalysed by tryptophan synthase alpha chain: trpA.
- Pyridoxal phosphate <=> Pyridoxamine phosphate. Pyridoxamine phosphate + H2O + Oxygen <=> Pyridoxal phosphate + Ammonia + Hydrogen peroxide (R00277, EC 1.4.3.5). Catalysed by pyridoxamine 5'-phosphate oxidase: pdxH.
- O-Phospho-L-serine <=> L-Cysteine. O-Phospho-L-serine + Hydrogen sulfide <=> L-Cysteine + Orthophosphate (R07274, EC 2.5.1.47). Catalysed by cysteine synthase: cysK.
- dTTP <=> dTMP. dTTP + H2O <=> dTMP + Diphosphate (R11323, EC 3.6.1.9). Catalysed by nucleoside triphosphate diphosphatase: mazG.
- Thymidine <=> dTMP. dTMP + H2O <=> Thymidine + Orthophosphate (R01569, EC 3.1.3.5). Catalysed by 5'/3'-nucleotidase: surE.
- 7,8-Diaminononanoate <=> 8-Amino-7-(carboxyamino)nonanoate. 7,8-Diaminononanoate + CO2 <=> 8-Amino-7-(carboxyamino)nonanoate (R12933, EC 6.3.3.3). Catalysed by dethiobiotin synthetase: bioD.
- 3-Hydroxypimeloyl-CoA <=> 3-Oxopimeloyl-CoA. 3-Hydroxypimeloyl-CoA + NAD+ <=> 3-Oxopimeloyl-CoA + NADH + H+ (R05305, EC 1.1.1.35). Catalysed by 3-hydroxyacyl-CoA dehydrogenase / enoyl-CoA hydratase / 3-hydroxybutyryl-CoA epimerase: NGC85_03300; 3-hydroxyacyl-CoA dehydrogenase / enoyl-CoA hydratase / 3-hydroxybutyryl-CoA epimerase / enoyl-CoA isomerase: fadB.
- 3-Oxopimeloyl-CoA <=> Glutaryl-CoA. 3-Oxopimeloyl-CoA + CoA <=> Glutaryl-CoA + Acetyl-CoA (R05586, EC 2.3.1.16). Catalysed by acetyl-CoA acyltransferase: fadA.
- Urea-1-carboxylate <=> CO2. Urea-1-carboxylate + H2O <=> 2 CO2 + 2 Ammonia (R00005, EC 3.5.1.54). Catalysed by allophanate hydrolase: atzF (NGC85_08050).
- O-Acetyl-L-serine <=> S-Sulfo-L-cysteine. O-Acetyl-L-serine + Thiosulfate <=> S-Sulfo-L-cysteine + Acetate (R03132, EC 2.5.1.144). Catalysed by S-sulfo-L-cysteine synthase (O-acetyl-L-serine-dependent): cysM (NGC85_13805).
- Sphinganine <=> Dihydroceramide. Dihydroceramide + H2O <=> Fatty acid + Sphinganine (R06518, EC 3.5.1.23). Catalysed by neutral ceramidase: NGC85_12045.
- Phytosphingosine <=> Phytoceramide. Phytoceramide + H2O <=> Fatty acid + Phytosphingosine (R06528, EC 3.5.1.23). Catalysed by neutral ceramidase: NGC85_12045.
- S-Formylglutathione <=> Formate. S-Formylglutathione + H2O <=> Formate + Glutathione (R00527, EC 3.1.2.12). Catalysed by S-formylglutathione hydrolase: fghA (NGC85_13405).
- Propanoate <=> Propanoyl-CoA. ATP + Propanoate + CoA <=> AMP + Diphosphate + Propanoyl-CoA (R00925, EC 6.2.1.1). Catalysed by acetyl-CoA synthetase: acs.
- L-Glutamate 5-semialdehyde <=> L-Glutamate. L-Glutamate 5-semialdehyde + NAD+ + H2O <=> L-Glutamate + NADH + H+ (R00245, EC 1.2.1.88). Catalysed by RHH-type transcriptional regulator, proline utilization regulon repressor / proline dehydrogenase / delta 1-pyrroline-5-carboxylate dehydrogenase: putA.
- sn-Glycerol 3-phosphate <=> Glycerol. ATP + Glycerol <=> ADP + sn-Glycerol 3-phosphate (R00847, EC 2.7.1.30). Catalysed by glycerol kinase: glpK (NGC85_04750).
- sn-Glycerol 3-phosphate <=> Glycerone phosphate. sn-Glycerol 3-phosphate + FAD <=> Glycerone phosphate + FADH2 (R00848, EC 1.1.5.3). Catalysed by glycerol-3-phosphate dehydrogenase: glpD (NGC85_04760).
- Ethanolamine <=> Acetaldehyde. Ethanolamine <=> Acetaldehyde + Ammonia (R00749, EC 4.3.1.7). Catalysed by ethanolamine ammonia-lyase small subunit: eutC (NGC85_10580).
- CDP-diacylglycerol <=> Phosphatidylglycerophosphate. CDP-diacylglycerol + sn-Glycerol 3-phosphate <=> CMP + Phosphatidylglycerophosphate (R01801, EC 2.7.8.5). Catalysed by CDP-diacylglycerol---glycerol-3-phosphate 3-phosphatidyltransferase: pgsA (NGC85_15215).
- D-Glucose 6-phosphate <=> D-Fructose 6-phosphate (R00771, EC 5.3.1.9). Catalysed by glucose-6-phosphate isomerase: pgi.
- Cys-Gly <=> Glycine + L-Cysteine. Cys-Gly + H2O <=> L-Cysteine + Glycine (R00899, EC 3.4.11.2, 3.4.13.-). Catalysed by aminopeptidase N: pepN (NGC85_10515); dipeptidase D: pepD (NGC85_09090).
- R-S-Cysteinylglycine <=> S-Substituted L-cysteine. R-S-Cysteinylglycine + H2O <=> S-Substituted L-cysteine + Glycine (R04951, EC 3.4.11.2, 3.4.13.-). Catalysed by aminopeptidase N: pepN; dipeptidase D: pepD.
- Glutathione disulfide <=> Glutathione. 2 Glutathione + NADP+ <=> Glutathione disulfide + NADPH + H+ (R00115, EC 1.8.1.7). Catalysed by glutathione reductase (NADPH): gorA (NGC85_08690).
- Glutathione disulfide <=> Glutathione. Hydrogen peroxide + 2 Glutathione <=> Glutathione disulfide + 2 H2O (R00274, EC 1.11.1.9). Catalysed by glutathione peroxidase: NGC85_09880.
- ITP <=> IMP. ITP + H2O <=> IMP + Diphosphate (R00720, EC 3.6.1.66). Catalysed by XTP/dITP diphosphohydrolase: rdgB; nucleoside triphosphate diphosphatase: mazG.
- ITP <=> IDP. ATP + IDP <=> ADP + ITP (R00722, EC 2.7.4.6). Catalysed by nucleoside-diphosphate kinase: ndk.
- Deoxycytidine <=> dCMP. dCMP + H2O <=> Deoxycytidine + Orthophosphate (R01664, EC 3.1.3.5). Catalysed by 5'/3'-nucleotidase: surE.
- Pyridoxal <=> Pyridoxamine. Pyridoxamine + H2O + Oxygen <=> Pyridoxal + Ammonia + Hydrogen peroxide (R01710, EC 1.4.3.5). Catalysed by pyridoxamine 5'-phosphate oxidase: pdxH.
- Pyridoxal <=> Pyridoxine. Pyridoxine + Oxygen <=> Pyridoxal + Hydrogen peroxide (R01711, EC 1.4.3.5). Catalysed by pyridoxamine 5'-phosphate oxidase: pdxH.
- (R)-S-Lactoylglutathione <=> (R)-Lactate. (R)-S-Lactoylglutathione + H2O <=> Glutathione + (R)-Lactate (R01736, EC 3.1.2.6). Catalysed by hydroxyacylglutathione hydrolase: gloB (NGC85_11405).
- 2-Keto-D-gluconic acid <=> D-Gluconic acid. D-Gluconic acid + NADP+ <=> 2-Keto-D-gluconic acid + NADPH + H+ (R01739, EC 1.1.1.215). Catalysed by glyoxylate/hydroxypyruvate/2-ketogluconate reductase: NGC85_11320.
- Nicotinamide-beta-riboside <=> Nicotinamide D-ribonucleotide. Nicotinamide D-ribonucleotide + H2O <=> Nicotinamide-beta-riboside + Orthophosphate (R02323, EC 3.1.3.5). Catalysed by 5'/3'-nucleotidase: surE.
- Nicotinamide D-ribonucleotide <=> NAD+. NAD+ + H2O <=> AMP + Nicotinamide D-ribonucleotide (R00103, EC 3.6.1.22, 3.6.1.9). Catalysed by NAD+ diphosphatase: nudC; nucleoside triphosphate diphosphatase: mazG.
- Deoxyuridine <=> dUMP. dUMP + H2O <=> Deoxyuridine + Orthophosphate (R02102, EC 3.1.3.5). Catalysed by 5'/3'-nucleotidase: surE.
- (R)-S-Lactoylglutathione <=> Methylglyoxal. (R)-S-Lactoylglutathione <=> Glutathione + Methylglyoxal (R02530, EC 4.4.1.5). Catalysed by lactoylglutathione lyase: gloA (NGC85_10955).
- beta-D-Fructose 6-phosphate <=> alpha-D-Glucose 6-phosphate. alpha-D-Glucose 6-phosphate <=> beta-D-Fructose 6-phosphate (R02740, EC 5.3.1.9). Catalysed by glucose-6-phosphate isomerase: pgi.
- UDP-N-acetylmuramoyl-L-alanine <=> UDP-N-acetylmuramoyl-L-alanyl-D-glutamate. ATP + UDP-N-acetylmuramoyl-L-alanine + D-Glutamate <=> ADP + Orthophosphate + UDP-N-acetylmuramoyl-L-alanyl-D-glutamate (R02783, EC 6.3.2.9). Catalysed by UDP-N-acetylmuramoylalanine--D-glutamate ligase: murD (NGC85_15535).
- UDP-N-acetylmuramoyl-L-alanyl-gamma-D-glutamyl-L-lysine <=> UDPMurNAc(oyl-L-Ala-D-gamma-Glu-L-Lys-D-Ala-D-Ala). ATP + UDP-N-acetylmuramoyl-L-alanyl-gamma-D-glutamyl-L-lysine + D-Alanyl-D-alanine <=> ADP + Orthophosphate + UDPMurNAc(oyl-L-Ala-D-gamma-Glu-L-Lys-D-Ala-D-Ala) (R04573, EC 6.3.2.10). Catalysed by UDP-N-acetylmuramoyl-tripeptide--D-alanyl-D-alanine ligase: murF.
- UDPMurNAc(oyl-L-Ala-D-gamma-Glu-L-Lys-D-Ala-D-Ala) <=> MurAc(oyl-L-Ala-D-gamma-Glu-L-Lys-D-Ala-D-Ala)-diphospho-undecaprenol. UDPMurNAc(oyl-L-Ala-D-gamma-Glu-L-Lys-D-Ala-D-Ala) + di-trans,poly-cis-Undecaprenyl phosphate <=> UMP + MurAc(oyl-L-Ala-D-gamma-Glu-L-Lys-D-Ala-D-Ala)-diphospho-undecaprenol (R05629, EC 2.7.8.13). Catalysed by phospho-N-acetylmuramoyl-pentapeptide-transferase: mraY.
- MurAc(oyl-L-Ala-D-gamma-Glu-L-Lys-D-Ala-D-Ala)-diphospho-undecaprenol <=> Undecaprenyl-diphospho-N-acetylmuramoyl-(N-acetylglucosamine)-L-alanyl-gamma-D-glutamyl-L-lysyl-D-alanyl-D-alanine. MurAc(oyl-L-Ala-D-gamma-Glu-L-Lys-D-Ala-D-Ala)-diphospho-undecaprenol + UDP-N-acetyl-alpha-D-glucosamine <=> Undecaprenyl-diphospho-N-acetylmuramoyl-(N-acetylglucosamine)-L-alanyl-gamma-D-glutamyl-L-lysyl-D-alanyl-D-alanine + UDP (R05662, EC 2.4.1.227). Catalysed by UDP-N-acetylglucosamine--N-acetylmuramyl-(pentapeptide) pyrophosphoryl-undecaprenol N-acetylglucosamine transferase: murG.
- XTP <=> Xanthosine 5'-phosphate. XTP + H2O <=> Xanthosine 5'-phosphate + Diphosphate (R02720, EC 3.6.1.66). Catalysed by XTP/dITP diphosphohydrolase: rdgB.
- 2-Carboxy-2,5-dihydro-5-oxofuran-2-acetate <=> 3-Carboxy-cis,cis-muconate (R03307, EC 5.5.1.2). Catalysed by 3-carboxy-cis,cis-muconate cycloisomerase: pcaB (NGC85_06680).
- 3-Carboxy-cis,cis-muconate <=> 3,4-Dihydroxybenzoate. 3,4-Dihydroxybenzoate + Oxygen <=> 3-Carboxy-cis,cis-muconate (R01631, EC 1.13.11.3). Catalysed by protocatechuate 3,4-dioxygenase, alpha subunit: pcaG (NGC85_06705); protocatechuate 3,4-dioxygenase, beta subunit: pcaH (NGC85_06700).
- 3'-AMP <=> Adenosine. 3'-AMP + H2O <=> Adenosine + Orthophosphate (R01562, EC 3.1.3.6). Catalysed by 5'/3'-nucleotidase: surE.
- 3'-UMP <=> Uridine. 3'-UMP + H2O <=> Uridine + Orthophosphate (R01877, EC 3.1.3.6). Catalysed by 5'/3'-nucleotidase: surE.
- Carbamate <=> Carbamoyl phosphate. ATP + Carbamate <=> ADP + Carbamoyl phosphate (R01395, EC 6.3.5.5). Catalysed by carbamoyl-phosphate synthase large subunit: carB; carbamoyl-phosphate synthase small subunit: carA.
- Glutaminyl-tRNA <=> L-Glutamyl-tRNA(Gln). Glutaminyl-tRNA + L-Glutamate + Orthophosphate + ADP <=> L-Glutamyl-tRNA(Gln) + L-Glutamine + ATP + H2O (R03905, EC 6.3.5.7). Catalysed by aspartyl-tRNA(Asn)/glutamyl-tRNA(Gln) amidotransferase subunit B: gatB (NGC85_03695); aspartyl-tRNA(Asn)/glutamyl-tRNA(Gln) amidotransferase subunit C: gatC (NGC85_03705).
- 3'-CMP <=> Cytidine. 3'-CMP + H2O <=> Cytidine + Orthophosphate (R02370, EC 3.1.3.6). Catalysed by 5'/3'-nucleotidase: surE.
- 3-Hydroxyisovaleryl-CoA <=> 3-Methylcrotonyl-CoA. 3-Hydroxyisovaleryl-CoA <=> 3-Methylcrotonyl-CoA + H2O (R04137, EC 4.2.1.17). Catalysed by 3-hydroxyacyl-CoA dehydrogenase / enoyl-CoA hydratase / 3-hydroxybutyryl-CoA epimerase: NGC85_03300; 3-hydroxyacyl-CoA dehydrogenase / enoyl-CoA hydratase / 3-hydroxybutyryl-CoA epimerase / enoyl-CoA isomerase: fadB.
- (2S,3S)-3-Hydroxy-2-methylbutanoyl-CoA <=> 2-Methylacetoacetyl-CoA. (2S,3S)-3-Hydroxy-2-methylbutanoyl-CoA + NAD+ <=> 2-Methylacetoacetyl-CoA + NADH + H+ (R04203, EC 1.1.1.35). Catalysed by 3-hydroxyacyl-CoA dehydrogenase / enoyl-CoA hydratase / 3-hydroxybutyryl-CoA epimerase: NGC85_03300; 3-hydroxyacyl-CoA dehydrogenase / enoyl-CoA hydratase / 3-hydroxybutyryl-CoA epimerase / enoyl-CoA isomerase: fadB.
- (2S,3S)-3-Hydroxy-2-methylbutanoyl-CoA <=> 2-Methylbut-2-enoyl-CoA. (2S,3S)-3-Hydroxy-2-methylbutanoyl-CoA <=> 2-Methylbut-2-enoyl-CoA + H2O (R04204, EC 4.2.1.17). Catalysed by 3-hydroxyacyl-CoA dehydrogenase / enoyl-CoA hydratase / 3-hydroxybutyryl-CoA epimerase: NGC85_03300; 3-hydroxyacyl-CoA dehydrogenase / enoyl-CoA hydratase / 3-hydroxybutyryl-CoA epimerase / enoyl-CoA isomerase: fadB.
- 2-Methylbut-2-enoyl-CoA <=> (S)-2-Methylbutanoyl-CoA. (S)-2-Methylbutanoyl-CoA + Acceptor <=> 2-Methylbut-2-enoyl-CoA + Reduced acceptor (R03172, EC 1.3.8.1, 1.3.8.7). Catalysed by butyryl-CoA dehydrogenase: NGC85_16245; acyl-CoA dehydrogenase: NGC85_02720.
- Selenohomocysteine <=> L-Selenomethionine. Selenohomocysteine + 5-Methyltetrahydropteroyltri-L-glutamate <=> L-Selenomethionine + Tetrahydropteroyltri-L-glutamate (R09365, EC 2.1.1.13). Catalysed by 5-methyltetrahydrofolate--homocysteine methyltransferase: metH.
- Guanosine 3'-phosphate <=> Guanosine. Guanosine 3'-phosphate + H2O <=> Guanosine + Orthophosphate (R02148, EC 3.1.3.6). Catalysed by 5'/3'-nucleotidase: surE.
- (S)-2-Aminobutanoate <=> 2-Oxobutanoate. (S)-2-Aminobutanoate + 2-Oxoglutarate <=> 2-Oxobutanoate + L-Glutamate (R10991, EC 2.6.1.42). Catalysed by branched-chain amino acid aminotransferase: NGC85_02980.
- (S)-2-Aminobutanoate <=> gamma-L-Glutamyl-L-2-aminobutyrate. ATP + L-Glutamate + (S)-2-Aminobutanoate <=> ADP + Orthophosphate + gamma-L-Glutamyl-L-2-aminobutyrate (R10993, EC 6.3.2.2). Catalysed by glutamate---cysteine ligase: gshA.
- gamma-L-Glutamyl-L-2-aminobutyrate <=> Ophthalmate. ATP + gamma-L-Glutamyl-L-2-aminobutyrate + Glycine <=> ADP + Orthophosphate + Ophthalmate (R10994, EC 6.3.2.3). Catalysed by glutathione synthase: gshB.
- Acyl-[acyl-carrier protein] + Malonyl-[acyl-carrier protein] <=> 3-Oxoacyl-[acyl-carrier protein] + CO2 + Acyl-carrier protein (R02768, EC 2.3.1.41). Catalysed by 3-oxoacyl-[acyl-carrier-protein] synthase I: NGC85_12525.

Other genes on the map:
- cydX (NGC85_07790): cytochrome bd-I ubiquinol oxidase subunit X [K00424; EC 7.1.1.7]
- atpB (NGC85_16055): F-type H+-transporting ATPase subunit a [K02108]
- atpE (NGC85_16050): F-type H+-transporting ATPase subunit c [K02110]
- atpA (NGC85_16035): F-type H+/Na+-transporting ATPase subunit alpha [K02111; EC 7.1.2.2, 7.2.2.1]
- atpD (NGC85_16025): F-type H+/Na+-transporting ATPase subunit beta [K02112; EC 7.1.2.2, 7.2.2.1]
- atpG (NGC85_16030): F-type H+-transporting ATPase subunit gamma [K02115]
- ftsI (NGC85_01555): cell division protein FtsI (penicillin-binding protein 3) [K03587; EC 3.4.16.4]
- mtgA (NGC85_04890): peptidoglycan glycosyltransferase [K03814; EC 2.4.99.28]
- mrcB (NGC85_09160): penicillin-binding protein 1B [K05365; EC 2.4.99.28, 3.4.16.4]
- ponA (NGC85_01580): penicillin-binding protein 1A [K05366; EC 2.4.99.28, 3.4.16.4]
- mrdA (NGC85_11865): penicillin-binding protein 2 [K05515; EC 3.4.16.4]

Modules complete in this genome:
- Valine/isoleucine biosynthesis, pyruvate => valine / 2-oxobutanoate => isoleucine (M00019)
- Cysteine biosynthesis, serine => cysteine (M00021)
- Shikimate pathway, phosphoenolpyruvate + erythrose-4P => chorismate (M00022)
- Tryptophan biosynthesis, chorismate => tryptophan (M00023)
- Phenylalanine biosynthesis, chorismate => phenylpyruvate => phenylalanine (M00024)
- Histidine biosynthesis, PRPP => histidine (M00026)
- De novo purine biosynthesis, PRPP + glutamine => IMP (M00048)
- Adenine ribonucleotide biosynthesis, IMP => ADP,ATP (M00049)
- CMP-KDO biosynthesis, ribulose-5P => CMP-KDO (M00063)
- Histidine degradation, histidine => N-formiminoglutamate => glutamate (M00045)
- NADH:quinone oxidoreductase, prokaryotes (M00144)
- Succinate dehydrogenase, prokaryotes (M00149)
- Citrate cycle, first carbon oxidation, oxaloacetate => 2-oxoglutarate (M00010)
- Citrate cycle, second carbon oxidation, 2-oxoglutarate => oxaloacetate (M00011)
- Glyoxylate cycle (M00012)
- Gluconeogenesis, oxaloacetate => fructose-6P (M00003)
- Glutathione biosynthesis, glutamate => glutathione (M00118)
- Pentose phosphate pathway, non-oxidative phase, fructose-6P => ribose-5P (M00007)
- Lysine biosynthesis, succinyl-DAP pathway, aspartate => lysine (M00016)
- Coenzyme A biosynthesis, pantothenate => CoA (M00120)
- Heme biosynthesis, plants and bacteria, glutamate => heme (M00121)
- Biotin biosynthesis, pimeloyl-ACP/CoA => biotin (M00123)
- Betaine biosynthesis, choline => betaine (M00555)
- Isoleucine biosynthesis, threonine => 2-oxobutanoate => isoleucine (M00570)
- Pimeloyl-ACP biosynthesis, BioC-BioH pathway, malonyl-ACP => pimeloyl-ACP (M00572)
- F-type ATPase, prokaryotes and chloroplasts (M00157)
- Phosphate acetyltransferase-acetate kinase pathway, acetyl-CoA => acetate (M00579)
- Leucine biosynthesis, 2-oxoisovalerate => 2-oxoisocaproate (M00432)
- Fatty acid biosynthesis, elongation (M00083)
- Pyruvate oxidation, pyruvate => acetyl-CoA (M00307)
- beta-Oxidation (M00087)
- Phosphatidylethanolamine (PE) biosynthesis, PA => PS => PE (M00093)
- Arginine biosynthesis, ornithine => arginine (M00844)
- Lipoic acid biosynthesis, plants and bacteria, octanoyl-ACP => dihydrolipoyl-E2/H (M00881)
- Pyrimidine deoxyribonucleotide biosynthesis, UDP => dTTP (M00938)
- Proline degradation, proline => glutamate (M00970)
- UDP-GlcNAc biosynthesis, prokaryotes, Fru-6P => UDP-GlcNAc (M00909)
- Thiamine salvage pathway, HMP/HET => TMP (M00899)
- UDP-MurNAc biosynthesis, Fru-6P => UDP-MurNAc (M00995)
- PreQ1 biosynthesis, GTP => 7-Aminomethyl-7-deazaguanine (M00988)
- Methylcitrate cycle (M00982)
